# Cardiolipin Biosynthesis CL(18:1(9Z)/22:6(4Z,7Z,10Z,13Z,16Z,19Z)/22:5(7Z,10Z,13Z,16Z,19Z)/22:5(4Z,7Z,10Z,13Z,16Z)) (SMP0071149, PW072165)

Organism: Mus musculus
Category: Metabolite Pathway / Metabolic
Propagated by homology from SMP0029253

## Summary
Cardiolipin (CL) is an important component of the inner mitochondrial membrane where it constitutes about 20% of the total lipid composition. It is essential for the optimal function of numerous enzymes that are involved in mitochondrial energy metabolism (Wikipedia). Cardiolipin biosynthesis occurs mainly in the mitochondria, but there also exists an alternative synthesis route for CDP-diacylglycerol that takes place in the endoplasmic reticulum. This second route may supplement this pathway. All membrane-localized enzymes are coloured dark green in the image. First, dihydroxyacetone phosphate (or glycerone phosphate) from glycolysis is used by the cytosolic enzyme glycerol-3-phosphate dehydrogenase [NAD(+)] to synthesize sn-glycerol 3-phosphate. Second, the mitochondrial outer membrane enzyme glycerol-3-phosphate acyltransferase esterifies an acyl-group to the sn-1 position of sn-glycerol 3-phosphate to form 1-acyl-sn-glycerol 3-phosphate (lysophosphatidic acid or LPA). Third, the enzyme 1-acyl-sn-glycerol-3-phosphate acyltransferase converts LPA into phosphatidic acid (PA or 1,2-diacyl-sn-glycerol 3-phosphate) by esterifying an acyl-group to the sn-2 position of the glycerol backbone. PA is then transferred to the inner mitochondrial membrane to continue cardiolipin synthesis. Fourth, magnesium-dependent phosphatidate cytidylyltransferase catalyzes the conversion of PA into CDP-diacylglycerol. Fifth, CDP-diacylglycerol--glycerol-3-phosphate 3-phosphatidyltransferase synthesizes phosphatidylglycerophosphate (PGP). Sixth, phosphatidylglycerophosphatase and protein-tyrosine phosphatase dephosphorylates PGP to form phosphatidylglycerol (PG). Last, cardiolipin synthase catalyzes the synthesis of cardiolipin by transferring a phosphatidyl group from a second CDP-diacylglycerol to PG. It requires a divalent metal cation cofactor.

## Steps
1. NADH + Dihydroxyacetone phosphate + Hydrogen Ion => NAD + Glycerol 3-phosphate; enzyme: Glycerol-3-phosphate dehydrogenase [NAD(+)], cytoplasmic (Gpd1)
2. Oleoyl-CoA + Glycerol 3-phosphate => Coenzyme A + LPA(18:1(9Z)/0:0); enzyme: Glycerol-3-phosphate acyltransferase 1, mitochondrial (Gpam)
3. Docosahexaenoyl-CoA + LPA(18:1(9Z)/0:0) => Coenzyme A + PA(18:1(9Z)/22:6(4Z,7Z,10Z,13Z,16Z,19Z)); enzyme: 1-acyl-sn-glycerol-3-phosphate acyltransferase epsilon (Agpat5)
4. Transport: PA(18:1(9Z)/22:6(4Z,7Z,10Z,13Z,16Z,19Z)) [Mitochondrial Outer Membrane] => PA(18:1(9Z)/22:6(4Z,7Z,10Z,13Z,16Z,19Z)) [Mitochondrial Inner Membrane]
5. Cytidine triphosphate + PA(18:1(9Z)/22:6(4Z,7Z,10Z,13Z,16Z,19Z)) => CDP-DG(18:1(9Z)/22:6(4Z,7Z,10Z,13Z,16Z,19Z)) + Pyrophosphate; enzyme: Phosphatidate cytidylyltransferase 2 (Cds2); EC 2.7.7.41
6. CDP-DG(18:1(9Z)/22:6(4Z,7Z,10Z,13Z,16Z,19Z)) + Glycerol 3-phosphate => Cytidine monophosphate + PGP(18:1(9Z)/22:6(4Z,7Z,10Z,13Z,16Z,19Z)); enzyme: CDP-diacylglycerol--glycerol-3-phosphate 3-phosphatidyltransferase, mitochondrial (Pgs1); EC 2.7.8.5
7. Water + PGP(18:1(9Z)/22:6(4Z,7Z,10Z,13Z,16Z,19Z)) => PG(18:1(9Z)/22:6(4Z,7Z,10Z,13Z,16Z,19Z)) + Phosphate; enzyme: Phosphatidylglycerophosphatase and protein-tyrosine phosphatase 1 (Ptpmt1)
8. PG(18:1(9Z)/22:6(4Z,7Z,10Z,13Z,16Z,19Z)) + CDP-DG(22:5(7Z,10Z,13Z,16Z,19Z)/22:5(4Z,7Z,10Z,13Z,16Z)) => CL(18:1(9Z)/22:6(4Z,7Z,10Z,13Z,16Z,19Z)/22:5(7Z,10Z,13Z,16Z,19Z)/22:5(4Z,7Z,10Z,13Z,16Z)) + Cytidine monophosphate; enzyme: Cardiolipin synthase (CMP-forming) (Crls1)

## Linked pathways
Glycolysis via Dihydroxyacetone phosphate

## Proteins
Glycerol-3-phosphate acyltransferase 1, mitochondrial (Gpam, Q61586); Phosphatidylglycerophosphatase and protein-tyrosine phosphatase 1 (Ptpmt1, Q66GT5); CDP-diacylglycerol--glycerol-3-phosphate 3-phosphatidyltransferase, mitochondrial (Pgs1, Q8BHF7); Phosphatidate cytidylyltransferase 2 (Cds2, Q99L43); 1-acyl-sn-glycerol-3-phosphate acyltransferase epsilon (Agpat5, Q9D1E8); Cardiolipin synthase (CMP-forming) (Crls1, Q80ZM8); Glycerol-3-phosphate dehydrogenase [NAD(+)], cytoplasmic (Gpd1, P13707)

## Metabolites
CDP-DG(18:1(9Z)/22:6(4Z,7Z,10Z,13Z,16Z,19Z)); CDP-DG(22:5(7Z,10Z,13Z,16Z,19Z)/22:5(4Z,7Z,10Z,13Z,16Z)); CL(18:1(9Z)/22:6(4Z,7Z,10Z,13Z,16Z,19Z)/22:5(7Z,10Z,13Z,16Z,19Z)/22:5(4Z,7Z,10Z,13Z,16Z)); Coenzyme A; Cytidine monophosphate; Cytidine triphosphate; Dihydroxyacetone phosphate; Docosahexaenoyl-CoA; Glycerol 3-phosphate; Hydrogen Ion; LPA(18:1(9Z)/0:0); NAD; NADH; Oleoyl-CoA; PA(18:1(9Z)/22:6(4Z,7Z,10Z,13Z,16Z,19Z)); PG(18:1(9Z)/22:6(4Z,7Z,10Z,13Z,16Z,19Z)); PGP(18:1(9Z)/22:6(4Z,7Z,10Z,13Z,16Z,19Z)); Phosphate; Pyrophosphate; Water

## References
PMID 22409430